Sesquiterpenoid and triterpenoid biosynthesis in Methylobacterium sp. (strain 4-46)
Subsystem of Path2Models BMID000000141807, a genome-scale metabolic model of Methylobacterium sp. (strain 4-46). It holds 5 reactions and 6 genes.
The model assigns no subsystems; reactions are grouped by the KEGG pathway of their KEGG reaction, so a group may be only a fragment of its pathway. Arrows are two-way because the pipeline did not curate directions.

1. farnesyl-diphosphate:farnesyl-diphosphate farnesyltransferase (MNXR59177_i), EC 2.5.1.-, 2.5.1.103, 2.5.1.21, 2.5.1.96
   2 Farnesyl diphosphate <-> diphosphate(3-) + presqualene diphosphate  (intracellular)
   Genes: MetaCyc_GI2I_2507_MONOMER or MetaCyc_GI2I_3771_MONOMER or MetaCyc_GI2I_6425_MONOMER or MetaCyc_GI2I_6426_MONOMER
   KEGG R00702

2. presqualene-diphosphate diphosphate-lyase (reducing, squalene-forming) (MNXR8602_i), EC 1.3.1.-, 1.3.1.96, 2.5.1.21
   H(+) + presqualene diphosphate + NADPH <-> diphosphate(3-) + squalene + NADP(+)  (intracellular)
   Genes: MetaCyc_GI2I_2507_MONOMER or MetaCyc_GI2I_3771_MONOMER or MetaCyc_GI2I_6425_MONOMER or MetaCyc_GI2I_6426_MONOMER
   KEGG R02872

3. squalene,NADPH:oxygen oxidoreductase (2,3-epoxidizing) (MNXR4898_i), EC 1.14.13.132, 1.14.99.7
   H(+) + squalene + dioxygen + NADPH <-> (S)-2,3-epoxysqualene + H2O + NADP(+)  (intracellular)
   KEGG R02874

4. squalene mutase (cyclizing) (MNXR7569_i), EC 5.4.99.17
   squalene <-> hop-22(29)-ene  (intracellular)
   Genes: M446_6347 or MetaCyc_GI2I_6423_MONOMER
   KEGG R07322

5. squalene mutase (cyclizing) (MNXR7570_i), EC 4.2.1.129, 5.4.99.17
   H2O + squalene <-> hopan-22-ol  (intracellular)
   Genes: M446_6347
   KEGG R07323